One subsystem of AGORA2 Escherichia coli O104 H4 str TY 2482, a genome-scale metabolic model of Escherichia coli O104 H4 str TY 2482, version 2.01: 12 reactions and 10 genes.

- 3-methyl-2-oxobutanoate + Water + 5,10-Methylenetetrahydrofolate → 2-Dehydropantoate + 5,6,7,8-Tetrahydrofolate in the cytosol. 3-methyl-2-oxobutanoate hydroxymethyltransferase (EC 2.1.2.11), encoded by 1038844.18.4160.peg.
- 2-Dehydropantoate + proton + Nicotinamide adenine dinucleotide phosphate - reduced → Nicotinamide adenine dinucleotide phosphate + (R)-Pantoate in the cytosol. 2-dehydropantoate 2-reductase (EC 1.1.1.169), encoded by 1038844.18.4479.peg.
- beta-alanine + ATP + (R)-Pantoate → AMP + proton + (R)-Pantothenate + Diphosphate in the cytosol. pantothenate synthase (EC 6.3.2.1), encoded by 1038844.18.4159.peg.
- ATP + (R)-Pantothenate → D-4-Phosphopantothenate + ADP + proton in the cytosol. Pantothenate Kinase (EC 2.7.1.33), encoded by 1038844.18.3505_7.peg.
- D-4-Phosphopantothenate + ATP + L-cysteine → N-((R)-4-Phosphopantothenoyl)-L-cysteine + AMP + proton + Diphosphate in the cytosol. Phosphopantothenate-Cysteine Ligase (EC 6.3.2.-, 6.3.2.5), encoded by ECTY_RS0109940.
- N-((R)-4-Phosphopantothenoyl)-L-cysteine + proton → Carbon dioxide + Pantetheine 4-phosphate in the cytosol. Phosphopantothenoylcysteine Decarboxylase (EC 4.1.1.36), encoded by 1038844.18.3103.peg.
- ATP + proton + Pantetheine 4-phosphate → Dephospho-CoA + Diphosphate in the cytosol. Phosphopantetheine Adenylyltransferase (Ec 2.7.7.3), encoded by 1038844.18.3098_15.peg.
- ATP + Dephospho-CoA → ADP + Coenzyme A + proton in the cytosol. Dephospho Coenzyme A Kinase (EC 2.7.1.24), encoded by 1038844.18.4129_12.peg.
- ATP + pantetheine ⇌ ADP + proton + Pantetheine 4-phosphate in the cytosol. ATP:Pantothenate 4-Phosphotransferase (EC 2.7.1.33), encoded by 1038844.18.3505_7.peg.
- D-4-Phosphopantothenate + CTP + L-cysteine → N-((R)-4-Phosphopantothenoyl)-L-cysteine + CMP + proton + Diphosphate in the cytosol. (R)-4-Phosphopantothenate:L-Cysteine Ligase Ec:6.3.2.5, encoded by 1038844.18.3103.peg.
- apoprotein + Coenzyme A → acyl carrier protein + proton + adenosine 3,5-bismonophosphate(4-) in the cytosol. acyl-carrier protein synthase (EC 2.7.8.7), encoded by ECTY_RS0121020.
- acyl carrier protein + Water → apoprotein + proton + Pantetheine 4-phosphate in the cytosol. [acyl-carrier-protein] phosphodiesterase (EC 3.1.4.14), encoded by ECTY_RS0124395.

Subsystem: CoA synthesis